Pathway: Metabolic pathways - Idiomarina loihiensis L2TR (part 2 of 7)
KEGG pathway ilo01100
Organism: Idiomarina loihiensis L2TR (Prokaryotes > Bacteria > other Gammaproteobacteria > Idiomarina)
Genes are placed on KEGG's reference pathway by orthology. The organism may not use every step.

Heme biosynthesis, plants and bacteria, glutamate => heme (module M00121, complete in this genome):
6. Hydroxymethylbilane <=> Uroporphyrinogen III. Hydroxymethylbilane <=> Uroporphyrinogen III + H2O (R03165, EC 4.2.1.75). Catalysed by uroporphyrinogen-III synthase: hemD (IL2559).
7. Uroporphyrinogen III <=> Coproporphyrinogen III. Uroporphyrinogen III <=> Coproporphyrinogen III + 4 CO2 (R03197, EC 4.1.1.37). Catalysed by uroporphyrinogen decarboxylase: hemE (IL2306).
8. Coproporphyrinogen III <=> Protoporphyrinogen IX. Coproporphyrinogen III + Oxygen <=> Protoporphyrinogen IX + 2 CO2 + 2 H2O (R03220, EC 1.3.3.3). Catalysed by coproporphyrinogen III oxidase: hemF (IL0023). Alternatively: Coproporphyrinogen III + 2 S-Adenosyl-L-methionine <=> Protoporphyrinogen IX + 2 CO2 + 2 L-Methionine + 2 5'-Deoxyadenosine (R06895, EC 1.3.98.3). Catalysed by oxygen-independent coproporphyrinogen III oxidase: hemN (IL0190).
9. Protoporphyrinogen IX <=> Protoporphyrin. Protoporphyrinogen IX + 3 Acceptor <=> Protoporphyrin + 3 Reduced acceptor (R12605, EC 1.3.99.-). Catalysed by protoporphyrinogen IX oxidase: IL2243.
10. Protoporphyrin <=> Heme. Protoporphyrin + Fe2+ <=> Heme + 2 H+ (R00310, EC 4.98.1.1). Catalysed by protoporphyrin/coproporphyrin ferrochelatase: hemH (IL2347).

Histidine biosynthesis, PRPP => histidine (module M00026, complete in this genome):
1. 5-Phospho-alpha-D-ribose 1-diphosphate <=> 1-(5-Phospho-D-ribosyl)-ATP. 1-(5-Phospho-D-ribosyl)-ATP + Diphosphate <=> ATP + 5-Phospho-alpha-D-ribose 1-diphosphate (R01071, EC 2.4.2.17). Catalysed by ATP phosphoribosyltransferase: hisG (IL1834).
2. 1-(5-Phospho-D-ribosyl)-ATP <=> Phosphoribosyl-AMP. 1-(5-Phospho-D-ribosyl)-ATP + H2O <=> Phosphoribosyl-AMP + Diphosphate (R04035, EC 3.6.1.31). Catalysed by phosphoribosyl-AMP cyclohydrolase / phosphoribosyl-ATP pyrophosphohydrolase: hisI (IL1841).
3. Phosphoribosyl-AMP <=> 5-(5-Phospho-D-ribosylaminoformimino)-1-(5-phosphoribosyl)-imidazole-4-carboxamide. Phosphoribosyl-AMP + H2O <=> 5-(5-Phospho-D-ribosylaminoformimino)-1-(5-phosphoribosyl)-imidazole-4-carboxamide (R04037, EC 3.5.4.19). Catalysed by phosphoribosyl-AMP cyclohydrolase / phosphoribosyl-ATP pyrophosphohydrolase: hisI.
4. 5-(5-Phospho-D-ribosylaminoformimino)-1-(5-phosphoribosyl)-imidazole-4-carboxamide <=> N-(5'-Phospho-D-1'-ribulosylformimino)-5-amino-1-(5''-phospho-D-ribosyl)-4-imidazolecarboxamide (R04640, EC 5.3.1.16). Catalysed by phosphoribosylformimino-5-aminoimidazole carboxamide ribotide isomerase: hisA (IL1839).
5. N-(5'-Phospho-D-1'-ribulosylformimino)-5-amino-1-(5''-phospho-D-ribosyl)-4-imidazolecarboxamide <=> D-erythro-1-(Imidazol-4-yl)glycerol 3-phosphate. N-(5'-Phospho-D-1'-ribulosylformimino)-5-amino-1-(5''-phospho-D-ribosyl)-4-imidazolecarboxamide + L-Glutamine <=> D-erythro-1-(Imidazol-4-yl)glycerol 3-phosphate + 1-(5'-Phosphoribosyl)-5-amino-4-imidazolecarboxamide + L-Glutamate (R04558, EC 4.3.2.10). Catalysed by imidazole glycerol-phosphate synthase subunit HisF: hisF (IL1840); imidazole glycerol-phosphate synthase subunit HisH: hisH (IL1838).
6. D-erythro-1-(Imidazol-4-yl)glycerol 3-phosphate <=> 3-(Imidazol-4-yl)-2-oxopropyl phosphate. D-erythro-1-(Imidazol-4-yl)glycerol 3-phosphate <=> 3-(Imidazol-4-yl)-2-oxopropyl phosphate + H2O (R03457, EC 4.2.1.19). Catalysed by imidazoleglycerol-phosphate dehydratase / histidinol-phosphatase: hisB (IL1837).
7. 3-(Imidazol-4-yl)-2-oxopropyl phosphate <=> L-Histidinol phosphate. L-Histidinol phosphate + 2-Oxoglutarate <=> 3-(Imidazol-4-yl)-2-oxopropyl phosphate + L-Glutamate (R03243, EC 2.6.1.9). Catalysed by histidinol-phosphate aminotransferase: IL1358, hisC (IL1836).
8. L-Histidinol phosphate <=> L-Histidinol. L-Histidinol phosphate + H2O <=> L-Histidinol + Orthophosphate (R03013, EC 3.1.3.15). Catalysed by imidazoleglycerol-phosphate dehydratase / histidinol-phosphatase: hisB.
9. L-Histidinol <=> L-Histidinal. L-Histidinol + NAD+ <=> L-Histidinal + NADH + H+ (R03012, EC 1.1.1.23). Catalysed by histidinol dehydrogenase: hisD (IL1835).
10. L-Histidinal <=> L-Histidine. L-Histidinal + H2O + NAD+ <=> L-Histidine + NADH + H+ (R01163, EC 1.1.1.23). Catalysed by histidinol dehydrogenase: hisD.

Lysine biosynthesis, succinyl-DAP pathway, aspartate => lysine (module M00016, complete in this genome):
1. L-Aspartate <=> 4-Phospho-L-aspartate. ATP + L-Aspartate <=> ADP + 4-Phospho-L-aspartate (R00480, EC 2.7.2.4). Catalysed by aspartate kinase: lysC (IL1439); bifunctional aspartokinase / homoserine dehydrogenase 2: metL (IL2466).
2. 4-Phospho-L-aspartate <=> L-Aspartate 4-semialdehyde. L-Aspartate 4-semialdehyde + Orthophosphate + NADP+ <=> 4-Phospho-L-aspartate + NADPH + H+ (R02291, EC 1.2.1.11). Catalysed by aspartate-semialdehyde dehydrogenase: asd (IL1019).
3. L-Aspartate 4-semialdehyde <=> (2S,4S)-4-Hydroxy-2,3,4,5-tetrahydrodipicolinate. L-Aspartate 4-semialdehyde + Pyruvate <=> (2S,4S)-4-Hydroxy-2,3,4,5-tetrahydrodipicolinate + H2O (R10147, EC 4.3.3.7). Catalysed by 4-hydroxy-tetrahydrodipicolinate synthase: dapA (IL1460).
4. (2S,4S)-4-Hydroxy-2,3,4,5-tetrahydrodipicolinate <=> 2,3,4,5-Tetrahydrodipicolinate. 2,3,4,5-Tetrahydrodipicolinate + NAD+ + H2O <=> (2S,4S)-4-Hydroxy-2,3,4,5-tetrahydrodipicolinate + NADH + H+ (R04198, EC 1.17.1.8). Catalysed by 4-hydroxy-tetrahydrodipicolinate reductase: dapB (IL0982). Alternatively: 2,3,4,5-Tetrahydrodipicolinate + NADP+ + H2O <=> (2S,4S)-4-Hydroxy-2,3,4,5-tetrahydrodipicolinate + NADPH + H+ (R04199, EC 1.17.1.8). Catalysed by 4-hydroxy-tetrahydrodipicolinate reductase: dapB.
5. 2,3,4,5-Tetrahydrodipicolinate <=> N-Succinyl-2-L-amino-6-oxoheptanedioate. Succinyl-CoA + 2,3,4,5-Tetrahydrodipicolinate + H2O <=> CoA + N-Succinyl-2-L-amino-6-oxoheptanedioate (R04365, EC 2.3.1.117). Catalysed by 2,3,4,5-tetrahydropyridine-2,6-dicarboxylate N-succinyltransferase: dapD (IL0848).
6. N-Succinyl-2-L-amino-6-oxoheptanedioate <=> N-Succinyl-LL-2,6-diaminoheptanedioate. N-Succinyl-LL-2,6-diaminoheptanedioate + 2-Oxoglutarate <=> N-Succinyl-2-L-amino-6-oxoheptanedioate + L-Glutamate (R04475, EC 2.6.1.17). Catalysed by acetylornithine/N-succinyldiaminopimelate aminotransferase: argD (IL2318).
7. N-Succinyl-LL-2,6-diaminoheptanedioate <=> LL-2,6-Diaminoheptanedioate. N-Succinyl-LL-2,6-diaminoheptanedioate + H2O <=> Succinate + LL-2,6-Diaminoheptanedioate (R02734, EC 3.5.1.18). Catalysed by succinyl-diaminopimelate desuccinylase: dapE (IL1455).
8. LL-2,6-Diaminoheptanedioate <=> meso-2,6-Diaminoheptanedioate (R02735, EC 5.1.1.7). Catalysed by diaminopimelate epimerase: dapF (IL2555).
9. meso-2,6-Diaminoheptanedioate <=> L-Lysine. meso-2,6-Diaminoheptanedioate <=> L-Lysine + CO2 (R00451, EC 4.1.1.20). Catalysed by diaminopimelate decarboxylase: lysA (IL2556).

Riboflavin biosynthesis, plants and bacteria, GTP => riboflavin/FMN/FAD (module M00125, complete in this genome):
1. GTP <=> 2,5-Diamino-6-(5-phospho-D-ribosylamino)pyrimidin-4(3H)-one. GTP + 4 H2O <=> Formate + 2,5-Diamino-6-(5-phospho-D-ribosylamino)pyrimidin-4(3H)-one + 2 Orthophosphate (R00425, EC 3.5.4.25). Catalysed by 3,4-dihydroxy 2-butanone 4-phosphate synthase / GTP cyclohydrolase II: ribAB (IL1869).
2. 2,5-Diamino-6-(5-phospho-D-ribosylamino)pyrimidin-4(3H)-one <=> 5-Amino-6-(5'-phosphoribosylamino)uracil. 2,5-Diamino-6-(5-phospho-D-ribosylamino)pyrimidin-4(3H)-one + H2O <=> 5-Amino-6-(5'-phosphoribosylamino)uracil + Ammonia (R03459, EC 3.5.4.26). Catalysed by diaminohydroxyphosphoribosylaminopyrimidine deaminase / 5-amino-6-(5-phosphoribosylamino)uracil reductase: ribD (IL1870).
3. 5-Amino-6-(5'-phosphoribosylamino)uracil <=> 5-Amino-6-(5'-phospho-D-ribitylamino)uracil. 5-Amino-6-(5'-phospho-D-ribitylamino)uracil + NADP+ <=> 5-Amino-6-(5'-phosphoribosylamino)uracil + NADPH + H+ (R03458, EC 1.1.1.193). Catalysed by diaminohydroxyphosphoribosylaminopyrimidine deaminase / 5-amino-6-(5-phosphoribosylamino)uracil reductase: ribD.
4. 5-Amino-6-(5'-phospho-D-ribitylamino)uracil <=> 5-Amino-6-(1-D-ribitylamino)uracil. 5-Amino-6-(5'-phospho-D-ribitylamino)uracil + H2O <=> 5-Amino-6-(1-D-ribitylamino)uracil + Orthophosphate (R07280, EC 3.1.3.104). Catalysed by FMN hydrolase / 5-amino-6-(5-phospho-D-ribitylamino)uracil phosphatase: IL2552.
5. New starting compound: D-Ribulose 5-phosphate <=> L-3,4-Dihydroxybutan-2-one 4-phosphate. D-Ribulose 5-phosphate <=> L-3,4-Dihydroxybutan-2-one 4-phosphate + Formate (R07281, EC 4.1.99.12). Catalysed by 3,4-dihydroxy 2-butanone 4-phosphate synthase / GTP cyclohydrolase II: ribAB.
6. 5-Amino-6-(1-D-ribitylamino)uracil + L-3,4-Dihydroxybutan-2-one 4-phosphate <=> 6,7-Dimethyl-8-(D-ribityl)lumazine. 5-Amino-6-(1-D-ribitylamino)uracil + L-3,4-Dihydroxybutan-2-one 4-phosphate <=> 6,7-Dimethyl-8-(D-ribityl)lumazine + 2 H2O + Orthophosphate (R04457, EC 2.5.1.78). Catalysed by 6,7-dimethyl-8-ribityllumazine synthase: ribH (IL2142).
7. 6,7-Dimethyl-8-(D-ribityl)lumazine <=> Riboflavin. 2 6,7-Dimethyl-8-(D-ribityl)lumazine <=> Riboflavin + 5-Amino-6-(1-D-ribitylamino)uracil (R00066, EC 2.5.1.9). Catalysed by riboflavin synthase: ribC (IL1402).
8. Riboflavin <=> FMN. ATP + Riboflavin <=> ADP + FMN (R00549, EC 2.7.1.26). Catalysed by riboflavin kinase / FMN adenylyltransferase: ribF (IL1129).
9. FMN <=> FAD. ATP + FMN <=> Diphosphate + FAD (R00161, EC 2.7.7.2). Catalysed by riboflavin kinase / FMN adenylyltransferase: ribF.

Leucine degradation, leucine => acetoacetate + acetyl-CoA (module M00036, complete in this genome):
1. L-Leucine <=> 4-Methyl-2-oxopentanoate. L-Leucine + 2-Oxoglutarate <=> 4-Methyl-2-oxopentanoate + L-Glutamate (R01090, EC 2.6.1.42). Catalysed by branched-chain amino acid aminotransferase: ilvE (IL1556).
2. 4-Methyl-2-oxopentanoate + Enzyme N6-(lipoyl)lysine => [Dihydrolipoyllysine-residue (2-methylpropanoyl)transferase] S-(3-methylbutanoyl)dihydrolipoyllysine. 4-Methyl-2-oxopentanoate + Thiamin diphosphate <=> 3-Methyl-1-hydroxybutyl-ThPP + CO2 (R07601, EC 1.2.4.4). Catalysed by 2-oxoisovalerate dehydrogenase E1 component subunit alpha: IL1680; 2-oxoisovalerate dehydrogenase E1 component subunit beta: IL1679; 2-oxoisovalerate dehydrogenase E1 component: acoA (IL0177). Then: 3-Methyl-1-hydroxybutyl-ThPP + Enzyme N6-(lipoyl)lysine <=> [Dihydrolipoyllysine-residue (2-methylpropanoyl)transferase] S-(3-methylbutanoyl)dihydrolipoyllysine + Thiamin diphosphate (R07602, EC 1.2.4.4). Catalysed by 2-oxoisovalerate dehydrogenase E1 component subunit alpha: IL1680; 2-oxoisovalerate dehydrogenase E1 component subunit beta: IL1679; 2-oxoisovalerate dehydrogenase E1 component: acoA.
3. [Dihydrolipoyllysine-residue (2-methylpropanoyl)transferase] S-(3-methylbutanoyl)dihydrolipoyllysine <=> 3-Methylbutanoyl-CoA + Enzyme N6-(dihydrolipoyl)lysine. 3-Methylbutanoyl-CoA + Enzyme N6-(dihydrolipoyl)lysine <=> CoA + [Dihydrolipoyllysine-residue (2-methylpropanoyl)transferase] S-(3-methylbutanoyl)dihydrolipoyllysine (R04097, EC 2.3.1.168). Catalysed by 2-oxoisovalerate dehydrogenase E2 component (dihydrolipoyl transacylase): IL1678.
4. Enzyme N6-(dihydrolipoyl)lysine <=> Enzyme N6-(lipoyl)lysine. Reaction R07618 (lpd), as in step 6 of module M00009.
5. From the product of step 3: 3-Methylbutanoyl-CoA <=> 3-Methylcrotonyl-CoA. 3-Methylbutanoyl-CoA + FAD <=> 3-Methylcrotonyl-CoA + FADH2 (R04095, EC 1.3.8.4, 1.3.8.7). Catalysed by acyl-CoA dehydrogenase: IL1487; isovaleryl-CoA dehydrogenase: IL0874.
6. 3-Methylcrotonyl-CoA <=> 3-Methylglutaconyl-CoA. ATP + 3-Methylcrotonyl-CoA + HCO3- <=> ADP + Orthophosphate + 3-Methylglutaconyl-CoA (R04138, EC 6.4.1.4). Catalysed by 3-methylcrotonyl-CoA carboxylase alpha subunit: IL0877; 3-methylcrotonyl-CoA carboxylase beta subunit: IL0875.
7. 3-Methylglutaconyl-CoA <=> (S)-3-Hydroxy-3-methylglutaryl-CoA. (S)-3-Hydroxy-3-methylglutaryl-CoA <=> 3-Methylglutaconyl-CoA + H2O (R02085, EC 4.2.1.18). Catalysed by methylglutaconyl-CoA hydratase: IL0876.
8. (S)-3-Hydroxy-3-methylglutaryl-CoA <=> Acetoacetate. (S)-3-Hydroxy-3-methylglutaryl-CoA <=> Acetyl-CoA + Acetoacetate (R01360, EC 4.1.3.4). Catalysed by hydroxymethylglutaryl-CoA lyase: IL0878.

Ubiquinone biosynthesis, prokaryotes, chorismate (+ polyprenyl-PP) => ubiquinol (module M00117, complete in this genome):
1. Chorismate <=> 4-Hydroxybenzoate. 4-Hydroxybenzoate + Pyruvate <=> Chorismate (R01302, EC 4.1.3.40). Catalysed by chorismate lyase: ubiC (IL0265).
2. 4-Hydroxybenzoate + all-trans-Polyprenyl diphosphate <=> 4-Hydroxy-3-polyprenylbenzoate. all-trans-Polyprenyl diphosphate + 4-Hydroxybenzoate <=> 4-Hydroxy-3-polyprenylbenzoate + Diphosphate (R05000, EC 2.5.1.39). Catalysed by 4-hydroxybenzoate polyprenyltransferase: ubiA (IL0264).
3. 4-Hydroxy-3-polyprenylbenzoate <=> 2-Polyprenylphenol. 2-Polyprenylphenol + CO2 <=> 4-Hydroxy-3-polyprenylbenzoate (R04985, EC 4.1.1.98). Catalysed by 4-hydroxy-3-polyprenylbenzoate decarboxylase: ubiD (IL2360); flavin prenyltransferase: ubiX (IL2260).
4. 2-Polyprenylphenol <=> 2-Polyprenyl-6-hydroxyphenol. 2-Polyprenylphenol + NADPH + H+ + Oxygen <=> 2-Polyprenyl-6-hydroxyphenol + NADP+ + H2O (R08768, EC 1.14.13.240). Catalysed by 2-polyprenylphenol 6-hydroxylase: visC (IL2096).
5. 2-Polyprenyl-6-hydroxyphenol <=> 2-Polyprenyl-6-methoxyphenol. 2-Polyprenyl-6-hydroxyphenol + S-Adenosyl-L-methionine <=> 2-Polyprenyl-6-methoxyphenol + S-Adenosyl-L-homocysteine (R08769, EC 2.1.1.222). Catalysed by 2-polyprenyl-6-hydroxyphenyl methylase / 3-demethylubiquinone-9 3-methyltransferase: ubiG (IL1361).
6. 2-Polyprenyl-6-methoxyphenol <=> 2-Methoxy-6-all-trans-polyprenyl-1,4-benzoquinol. 2-Polyprenyl-6-methoxyphenol + Oxygen <=> 2-Methoxy-6-all-trans-polyprenyl-1,4-benzoquinol + H2O (R12658, EC 1.14.13.-). Catalysed by 2-octaprenyl-6-methoxyphenol hydroxylase: ubiH (IL2097).
7. 2-Methoxy-6-all-trans-polyprenyl-1,4-benzoquinol <=> 5-Methoxy-2-methyl-3-(all-trans-polyprenyl)benzene-1,4-diol. S-Adenosyl-L-methionine + 2-Methoxy-6-all-trans-polyprenyl-1,4-benzoquinol <=> S-Adenosyl-L-homocysteine + 5-Methoxy-2-methyl-3-(all-trans-polyprenyl)benzene-1,4-diol (R09737, EC 2.1.1.201). Catalysed by demethylmenaquinone methyltransferase / 2-methoxy-6-polyprenyl-1,4-benzoquinol methylase: ubiE (IL2373).
8. 5-Methoxy-2-methyl-3-(all-trans-polyprenyl)benzene-1,4-diol <=> 3-Demethylubiquinol. 5-Methoxy-2-methyl-3-(all-trans-polyprenyl)benzene-1,4-diol + Reduced acceptor + Oxygen <=> 3-Demethylubiquinol + Acceptor + H2O (R12067, EC 1.14.99.60). Catalysed by 3-demethoxyubiquinol 3-hydroxylase: IL0939.
9. 3-Demethylubiquinol <=> Ubiquinol. S-Adenosyl-L-methionine + 3-Demethylubiquinol <=> S-Adenosyl-L-homocysteine + Ubiquinol (R12657, EC 2.1.1.64). Catalysed by 2-polyprenyl-6-hydroxyphenyl methylase / 3-demethylubiquinone-9 3-methyltransferase: ubiG.

Methylcitrate cycle (module M00982, complete in this genome):
1. Oxaloacetate + Propanoyl-CoA <=> 2-Methylcitrate. 2-Methylcitrate + CoA <=> Propanoyl-CoA + Oxaloacetate + H2O (R00931, EC 2.3.3.5). Catalysed by 2-methylcitrate synthase: prpC.
2. 2-Methylcitrate <=> 2-Methyl-trans-aconitate. 2-Methylcitrate <=> 2-Methyl-trans-aconitate + H2O (R11263, EC 4.2.1.117). Catalysed by 2-methylcitrate dehydratase (2-methyl-trans-aconitate forming): IL1425.
3. 2-Methyl-trans-aconitate <=> (Z)-But-2-ene-1,2,3-tricarboxylate (R11264, EC 5.3.3.-). Catalysed by 2-methylaconitate isomerase: IL1424.
  Alternative to steps 2-3: 2-Methylcitrate <=> (Z)-But-2-ene-1,2,3-tricarboxylate. 2-Methylcitrate <=> (Z)-But-2-ene-1,2,3-tricarboxylate + H2O (R04424, EC 4.2.1.79). Catalysed by 2-methylcitrate dehydratase: prpD (IL1332).
4. (Z)-But-2-ene-1,2,3-tricarboxylate <=> (2S,3R)-3-Hydroxybutane-1,2,3-tricarboxylate. (2S,3R)-3-Hydroxybutane-1,2,3-tricarboxylate <=> (Z)-But-2-ene-1,2,3-tricarboxylate + H2O (R04425, EC 4.2.1.99). Catalysed by aconitate hydratase 2 / 2-methylisocitrate dehydratase: acnB; aconitate hydratase A / 2-methylisocitrate dehydratase: acnA.
5. (2S,3R)-3-Hydroxybutane-1,2,3-tricarboxylate <=> Succinate. (2S,3R)-3-Hydroxybutane-1,2,3-tricarboxylate <=> Pyruvate + Succinate (R00409, EC 4.1.3.30). Catalysed by isocitrate/methylisocitrate lyase: aceA (IL0608); methylisocitrate lyase: prpB (IL1427).
6. Succinate <=> Fumarate. Reaction R02164 (sdhA, sdhB, sdhC, sdhD), as in step 8 of module M00009.
7. Fumarate <=> (S)-Malate. Reaction R01082 (fumB, fumC), as in step 9 of module M00009.
8. (S)-Malate <=> Oxaloacetate. Reaction R00342 (mdh), as in step 10 of module M00009.

Thiamine biosynthesis, prokaryotes, AIR (+ DXP/tyrosine) => TMP/TPP (module M00127, complete in this genome):
1. Sulfur-carrier protein <=> Adenylyl-[sulfur-carrier protein]. Sulfur-carrier protein + ATP <=> Adenylyl-[sulfur-carrier protein] + Diphosphate (R07459, EC 2.7.7.73). Catalysed by sulfur carrier protein ThiS adenylyltransferase: thiF (IL0767).
2. Adenylyl-[sulfur-carrier protein] <=> Thiocarboxy-[sulfur-carrier protein]. [Enzyme]-S-sulfanylcysteine + Adenylyl-[sulfur-carrier protein] + Reduced acceptor <=> AMP + Thiocarboxy-[sulfur-carrier protein] + [Enzyme]-cysteine + Acceptor (R07461, EC 2.8.1.4). Catalysed by tRNA uracil 4-sulfurtransferase: thiI (IL2133).
3. New starting compound: L-Tyrosine <=> Iminoglycine. L-Tyrosine + S-Adenosyl-L-methionine + Reduced acceptor <=> Iminoglycine + 4-Cresol + 5'-Deoxyadenosine + L-Methionine + Acceptor (R10246, EC 4.1.99.19). Catalysed by 2-iminoacetate synthase: thiH (IL0770).
4. 1-Deoxy-D-xylulose 5-phosphate + Iminoglycine + Thiocarboxy-[sulfur-carrier protein] <=> 2-[(2R,5Z)-2-Carboxy-4-methylthiazol-5(2H)-ylidene]ethyl phosphate. 1-Deoxy-D-xylulose 5-phosphate + Iminoglycine + Thiocarboxy-[sulfur-carrier protein] <=> 2-[(2R,5Z)-2-Carboxy-4-methylthiazol-5(2H)-ylidene]ethyl phosphate + Sulfur-carrier protein + 2 H2O (R10247, EC 2.8.1.10). Catalysed by thiazole synthase: thiG (IL0769).
5. 2-[(2R,5Z)-2-Carboxy-4-methylthiazol-5(2H)-ylidene]ethyl phosphate <=> 2-(2-Carboxy-4-methylthiazol-5-yl)ethyl phosphate. Reaction R09977. No gene is listed for this step.
6. New starting compound: Aminoimidazole ribotide <=> 4-Amino-2-methyl-5-(phosphooxymethyl)pyrimidine. Aminoimidazole ribotide + S-Adenosyl-L-methionine <=> 4-Amino-2-methyl-5-(phosphooxymethyl)pyrimidine + 5'-Deoxyadenosine + L-Methionine + Formate + CO (R03472, EC 4.1.99.17). Catalysed by phosphomethylpyrimidine synthase: thiC (IL0765).
7. 4-Amino-2-methyl-5-(phosphooxymethyl)pyrimidine <=> 4-Amino-5-hydroxymethyl-2-methylpyrimidine diphosphate. ATP + 4-Amino-2-methyl-5-(phosphooxymethyl)pyrimidine <=> ADP + 4-Amino-5-hydroxymethyl-2-methylpyrimidine diphosphate (R04509, EC 2.7.4.7). Catalysed by hydroxymethylpyrimidine kinase / phosphomethylpyrimidine kinase / thiamine-phosphate diphosphorylase: thiE (IL0766).
8. 4-Amino-5-hydroxymethyl-2-methylpyrimidine diphosphate + 2-(2-Carboxy-4-methylthiazol-5-yl)ethyl phosphate <=> Thiamin monophosphate. 4-Amino-5-hydroxymethyl-2-methylpyrimidine diphosphate + 2-(2-Carboxy-4-methylthiazol-5-yl)ethyl phosphate <=> Thiamin monophosphate + Diphosphate + CO2 (R10712, EC 2.5.1.3). Catalysed by hydroxymethylpyrimidine kinase / phosphomethylpyrimidine kinase / thiamine-phosphate diphosphorylase: thiE.
9. Thiamin monophosphate <=> Thiamin diphosphate. ATP + Thiamin monophosphate <=> ADP + Thiamin diphosphate (R00617, EC 2.7.4.16). Catalysed by thiamine-monophosphate kinase: thiL (IL2140).

Deoxyribonucleotide biosynthesis, ADP/GDP/CDP/UDP => dATP/dGTP/dCTP/dUTP (module M00053, complete in this genome):
1. ADP <=> dADP. dADP + Thioredoxin disulfide + H2O <=> Thioredoxin + ADP (R02017, EC 1.17.4.1). Catalysed by ribonucleoside-diphosphate reductase alpha chain: nrdA (IL1363); ribonucleoside-diphosphate reductase beta chain: nrdB (IL1364).
2. dADP <=> dATP. ATP + dADP <=> ADP + dATP (R01137, EC 2.7.4.6). Catalysed by nucleoside-diphosphate kinase: ndk (IL2038).
3. New starting compound: GDP <=> dGDP. dGDP + Thioredoxin disulfide + H2O <=> GDP + Thioredoxin (R02019, EC 1.17.4.1). Catalysed by ribonucleoside-diphosphate reductase alpha chain: nrdA; ribonucleoside-diphosphate reductase beta chain: nrdB.
4. dGDP <=> dGTP. ATP + dGDP <=> ADP + dGTP (R01857, EC 2.7.4.6). Catalysed by nucleoside-diphosphate kinase: ndk.
5. New starting compound: CDP <=> dCDP. dCDP + Thioredoxin disulfide + H2O <=> Thioredoxin + CDP (R02024, EC 1.17.4.1). Catalysed by ribonucleoside-diphosphate reductase alpha chain: nrdA; ribonucleoside-diphosphate reductase beta chain: nrdB.
6. dCDP <=> dCTP. ATP + dCDP <=> ADP + dCTP (R02326, EC 2.7.4.6). Catalysed by nucleoside-diphosphate kinase: ndk.
7. New starting compound: UDP <=> dUDP. dUDP + Thioredoxin disulfide + H2O <=> Thioredoxin + UDP (R02018, EC 1.17.4.1). Catalysed by ribonucleoside-diphosphate reductase alpha chain: nrdA; ribonucleoside-diphosphate reductase beta chain: nrdB.
8. dUDP <=> dUTP. ATP + dUDP <=> ADP + dUTP (R02331, EC 2.7.4.6). Catalysed by nucleoside-diphosphate kinase: ndk.

Gluconeogenesis, oxaloacetate => fructose-6P (module M00003, complete in this genome):
1. Oxaloacetate <=> Phosphoenolpyruvate. ATP + Oxaloacetate <=> ADP + Phosphoenolpyruvate + CO2 (R00341, EC 4.1.1.49). Catalysed by phosphoenolpyruvate carboxykinase (ATP): pckA (IL0273).
2. Phosphoenolpyruvate <=> 2-Phospho-D-glycerate. 2-Phospho-D-glycerate <=> Phosphoenolpyruvate + H2O (R00658, EC 4.2.1.11). Catalysed by enolase 1/2/3: IL0772.
3. 2-Phospho-D-glycerate <=> 3-Phospho-D-glycerate (R01518, EC 5.4.2.12). Catalysed by 2,3-bisphosphoglycerate-independent phosphoglycerate mutase: IL0233.
4. 3-Phospho-D-glycerate <=> 3-Phospho-D-glyceroyl phosphate. ATP + 3-Phospho-D-glycerate <=> ADP + 3-Phospho-D-glyceroyl phosphate (R01512, EC 2.7.2.3). Catalysed by phosphoglycerate kinase: pgk (IL2212).
5. 3-Phospho-D-glyceroyl phosphate <=> D-Glyceraldehyde 3-phosphate. D-Glyceraldehyde 3-phosphate + Orthophosphate + NAD+ <=> 3-Phospho-D-glyceroyl phosphate + NADH + H+ (R01061, EC 1.2.1.12). Catalysed by glyceraldehyde 3-phosphate dehydrogenase (phosphorylating): gapC (IL1266).
6. D-Glyceraldehyde 3-phosphate <=> Glycerone phosphate (R01015, EC 5.3.1.1). Catalysed by triosephosphate isomerase (TIM): tpiA (IL0972).
7. Glycerone phosphate + D-Glyceraldehyde 3-phosphate <=> D-Fructose 1,6-bisphosphate. D-Fructose 1,6-bisphosphate <=> Glycerone phosphate + D-Glyceraldehyde 3-phosphate (R01068, EC 4.1.2.13). Catalysed by fructose-bisphosphate aldolase, class II: gatY (IL2211).
8. D-Fructose 1,6-bisphosphate <=> D-Fructose 6-phosphate. D-Fructose 1,6-bisphosphate + H2O <=> D-Fructose 6-phosphate + Orthophosphate (R00762, EC 3.1.3.11). Catalysed by fructose-1,6-bisphosphatase I: fbp (IL2262).

Ubiquinone biosynthesis, O2-independent, prokaryotes, chorismate (+ polyprenyl-PP) => ubiquinol (module M00989, complete in this genome):
1. Chorismate <=> 4-Hydroxybenzoate. Reaction R01302 (ubiC), as in step 1 of module M00117.
2. 4-Hydroxybenzoate + all-trans-Polyprenyl diphosphate <=> 4-Hydroxy-3-polyprenylbenzoate. Reaction R05000 (ubiA), as in step 2 of module M00117.
3. 4-Hydroxy-3-polyprenylbenzoate <=> 2-Polyprenylphenol. Reaction R04985 (ubiD, ubiX), as in step 3 of module M00117.
4. 2-Polyprenylphenol <=> 2-Polyprenyl-6-hydroxyphenol. 2-Polyprenylphenol + Prephenate + Acceptor <=> 2-Polyprenyl-6-hydroxyphenol + Phenylpyruvate + CO2 + Reduced acceptor (R13439, EC 1.97.1.15). Catalysed by 2-(all-trans-polyprenyl)phenol 6-hydroxylase (prephenate) UbiU: IL0192; 2-(all-trans-polyprenyl)phenol 6-hydroxylase (prephenate) UbiV: IL0193.
5. 2-Polyprenyl-6-hydroxyphenol <=> 2-Polyprenyl-6-methoxyphenol. Reaction R08769 (ubiG), as in step 5 of module M00117.
6. 2-Polyprenyl-6-methoxyphenol <=> 2-Methoxy-6-all-trans-polyprenyl-1,4-benzoquinol. 2-Polyprenyl-6-methoxyphenol + Prephenate + Acceptor <=> 2-Methoxy-6-all-trans-polyprenyl-1,4-benzoquinol + Phenylpyruvate + CO2 + Reduced acceptor (R13440, EC 1.97.1.15). Catalysed by 2-(all-trans-polyprenyl)phenol 6-hydroxylase (prephenate) UbiU: IL0192; 2-(all-trans-polyprenyl)phenol 6-hydroxylase (prephenate) UbiV: IL0193.
7. 2-Methoxy-6-all-trans-polyprenyl-1,4-benzoquinol <=> 5-Methoxy-2-methyl-3-(all-trans-polyprenyl)benzene-1,4-diol. Reaction R09737 (ubiE), as in step 7 of module M00117.
8. 5-Methoxy-2-methyl-3-(all-trans-polyprenyl)benzene-1,4-diol <=> 3-Demethylubiquinol. 5-Methoxy-2-methyl-3-(all-trans-polyprenyl)benzene-1,4-diol + Prephenate + Acceptor <=> 3-Demethylubiquinol + Phenylpyruvate + CO2 + Reduced acceptor (R13441, EC 1.97.1.15). Catalysed by 2-(all-trans-polyprenyl)phenol 6-hydroxylase (prephenate) UbiU: IL0192; 2-(all-trans-polyprenyl)phenol 6-hydroxylase (prephenate) UbiV: IL0193.
9. 3-Demethylubiquinol <=> Ubiquinol. Reaction R12657 (ubiG), as in step 9 of module M00117.

Shikimate pathway, phosphoenolpyruvate + erythrose-4P => chorismate (module M00022, complete in this genome):
1. Phosphoenolpyruvate + D-Erythrose 4-phosphate <=> 2-Dehydro-3-deoxy-D-arabino-heptonate 7-phosphate. Phosphoenolpyruvate + D-Erythrose 4-phosphate + H2O <=> 2-Dehydro-3-deoxy-D-arabino-heptonate 7-phosphate + Orthophosphate (R01826, EC 2.5.1.54). Catalysed by 3-deoxy-7-phosphoheptulonate synthase: aroG (IL1319).
2. 2-Dehydro-3-deoxy-D-arabino-heptonate 7-phosphate <=> 3-Dehydroquinate. 2-Dehydro-3-deoxy-D-arabino-heptonate 7-phosphate <=> 3-Dehydroquinate + Orthophosphate (R03083, EC 4.2.3.4). Catalysed by 3-dehydroquinate synthase: aroB (IL2473).
3. 3-Dehydroquinate <=> 3-Dehydroshikimate. 3-Dehydroquinate <=> 3-Dehydroshikimate + H2O (R03084, EC 4.2.1.10). Catalysed by 3-dehydroquinate dehydratase II: IL2284.
4. 3-Dehydroshikimate <=> Shikimate. Shikimate + NADP+ <=> 3-Dehydroshikimate + NADPH + H+ (R02413, EC 1.1.1.25). Catalysed by shikimate dehydrogenase: aroE (IL0024).
5. Shikimate <=> Shikimate 3-phosphate. ATP + Shikimate <=> ADP + Shikimate 3-phosphate (R02412, EC 2.7.1.71). Catalysed by shikimate kinase: aroK (IL2472).
6. Shikimate 3-phosphate <=> 5-O-(1-Carboxyvinyl)-3-phosphoshikimate. Phosphoenolpyruvate + Shikimate 3-phosphate <=> Orthophosphate + 5-O-(1-Carboxyvinyl)-3-phosphoshikimate (R03460, EC 2.5.1.19). Catalysed by 3-phosphoshikimate 1-carboxyvinyltransferase: aroA (IL1357).
7. 5-O-(1-Carboxyvinyl)-3-phosphoshikimate <=> Chorismate. 5-O-(1-Carboxyvinyl)-3-phosphoshikimate <=> Chorismate + Orthophosphate (R01714, EC 4.2.3.5). Catalysed by chorismate synthase: aroC (IL0892).

Pyridoxal phosphate biosynthesis, erythrose-4P => pyridoxal-P (module M00124, complete in this genome):
1. D-Erythrose 4-phosphate <=> 4-Phospho-D-erythronate. D-Erythrose 4-phosphate + NAD+ + H2O <=> 4-Phospho-D-erythronate + NADH + H+ (R01825, EC 1.2.1.72). Catalysed by D-erythrose 4-phosphate dehydrogenase: epd (IL2213).
2. 4-Phospho-D-erythronate <=> 2-Oxo-3-hydroxy-4-phosphobutanoate. 4-Phospho-D-erythronate + NAD+ <=> 2-Oxo-3-hydroxy-4-phosphobutanoate + NADH + H+ (R04210, EC 1.1.1.290). Catalysed by erythronate-4-phosphate dehydrogenase: pdxB (IL1020).
3. 2-Oxo-3-hydroxy-4-phosphobutanoate <=> O-Phospho-4-hydroxy-L-threonine. O-Phospho-4-hydroxy-L-threonine + 2-Oxoglutarate <=> 2-Oxo-3-hydroxy-4-phosphobutanoate + L-Glutamate (R05085, EC 2.6.1.52). Catalysed by phosphoserine aminotransferase: serC (IL1359).
4. O-Phospho-4-hydroxy-L-threonine <=> 2-Amino-3-oxo-4-phosphonooxybutyrate. O-Phospho-4-hydroxy-L-threonine + NAD+ <=> 2-Amino-3-oxo-4-phosphonooxybutyrate + NADH + H+ (R05681, EC 1.1.1.262). Catalysed by 4-hydroxythreonine-4-phosphate dehydrogenase: pdxA (IL2231).
5. 2-Amino-3-oxo-4-phosphonooxybutyrate <=> 3-Amino-2-oxopropyl phosphate. 2-Amino-3-oxo-4-phosphonooxybutyrate <=> 3-Amino-2-oxopropyl phosphate + CO2 (R07406, EC 1.1.1.262). Catalysed by 4-hydroxythreonine-4-phosphate dehydrogenase: pdxA.
6. 3-Amino-2-oxopropyl phosphate <=> Pyridoxine phosphate. 3-Amino-2-oxopropyl phosphate + 1-Deoxy-D-xylulose 5-phosphate <=> Pyridoxine phosphate + Orthophosphate + 2 H2O (R05838, EC 2.6.99.2). Catalysed by pyridoxine 5-phosphate synthase: pdxJ (IL0807).
7. Pyridoxine phosphate <=> Pyridoxal phosphate. Pyridoxine phosphate + Oxygen <=> Hydrogen peroxide + Pyridoxal phosphate (R00278, EC 1.4.3.5). Catalysed by pyridoxamine 5'-phosphate oxidase: pdxH (IL1209).

UDP-MurNAc biosynthesis, Fru-6P => UDP-MurNAc (module M00995, complete in this genome):
1. D-Fructose 6-phosphate <=> D-Glucosamine 6-phosphate. L-Glutamine + D-Fructose 6-phosphate <=> L-Glutamate + D-Glucosamine 6-phosphate (R00768, EC 2.6.1.16). Catalysed by glutamine---fructose-6-phosphate transaminase (isomerizing): glmS (IL2616).
2. D-Glucosamine 6-phosphate <=> alpha-D-Glucosamine 1-phosphate. alpha-D-Glucosamine 1-phosphate <=> D-Glucosamine 6-phosphate (R02060, EC 5.4.2.10). Catalysed by phosphoglucosamine mutase: mrsA (IL0973).
3. alpha-D-Glucosamine 1-phosphate <=> N-Acetyl-alpha-D-glucosamine 1-phosphate. Acetyl-CoA + alpha-D-Glucosamine 1-phosphate <=> CoA + N-Acetyl-alpha-D-glucosamine 1-phosphate (R05332, EC 2.3.1.157). Catalysed by bifunctional UDP-N-acetylglucosamine pyrophosphorylase / glucosamine-1-phosphate N-acetyltransferase: glmU (IL2617).
4. N-Acetyl-alpha-D-glucosamine 1-phosphate <=> UDP-N-acetyl-alpha-D-glucosamine. UTP + N-Acetyl-alpha-D-glucosamine 1-phosphate <=> Diphosphate + UDP-N-acetyl-alpha-D-glucosamine (R00416, EC 2.7.7.23). Catalysed by bifunctional UDP-N-acetylglucosamine pyrophosphorylase / glucosamine-1-phosphate N-acetyltransferase: glmU.
